Others in Enterobacter cloacae EcWSU1
Subsystem of AGORA 1.03 Enterobacter cloacae EcWSU1, a genome-scale metabolic model of Enterobacter cloacae EcWSU1. It holds 4 reactions and 9 genes.

- 2,3-Dihydroxybenzoate + ATP + H+ -> (2,3-Dihydroxybenzoyl)adenylate + Diphosphate in the cytosol. 2,3-dihydroxybenzoate adenylate synthase (EC 2.7.7.58), encoded by g.23417.CDS.1758.
- Malonate + H+ -> acetate + CO2 in the cytosol. Malonate decarboxylase, encoded by unknown gene and g.23417.CDS.4153 and g.23417.CDS.4306 and g.23417.CDS.4257 and g.23417.CDS.4289 and g.23417.CDS.4486 and g.23417.CDS.4322.
- NADP+ + Protein dithiol <-> H+ + NADPH + Protein disulfide in the cytosol. NADPH protein-disulfide oxidoreductase, encoded by g.23417.CDS.446.
- H2O + Peptide-L-methionine + Oxidized thioredoxin <-> Peptide-L-methionine (R)-S-oxide + Reduced thioredoxin in the cytosol. Peptide-methionine thioredoxin-disulfide S-oxidoreductase, encoded by g.23417.CDS.1334.

Genes: g.23417.CDS.1758, g.23417.CDS.4153, g.23417.CDS.4306, g.23417.CDS.4257, g.23417.CDS.4289, g.23417.CDS.4486, g.23417.CDS.4322, g.23417.CDS.446, g.23417.CDS.1334